Nicotinate and nicotinamide metabolism in Burkholderia xenovorans (strain LB400)
Subsystem of Path2Models BMID000000141567, a genome-scale metabolic model of Burkholderia xenovorans (strain LB400). It holds 24 reactions and 57 genes.
The model assigns no subsystems; reactions are grouped by the KEGG pathway of their KEGG reaction, so a group may be only a fragment of its pathway. Arrows are two-way because the pipeline did not curate directions.

1. Maleate cis-trans-isomerase (MNXR3385_i), EC 5.2.1.1
   fumarate(2-) <=> maleate(2-)  (intracellular)
   Genes: Bxe_C0068 or Bxe_C0214
   KEGG R01087

2. L-aspartate:NADP+ oxidoreductase (deaminating) (MNXR60407_i), EC 1.4.1.21
   H(+) + H(+) + Iminoaspartate + NADPH <=> L-aspartate(1-) + NADP(+)  (intracellular)
   Genes: Bxe_B0182 or Bxe_A0815
   KEGG R07407

3. L-aspartate:NAD+ oxidoreductase (deaminating) (MNXR55081_i), EC 1.4.1.21
   H(+) + H(+) + NADH(2-) + Iminoaspartate <=> L-aspartate(1-) + NAD(+)  (intracellular)
   Genes: Bxe_B0182 or Bxe_A0815
   KEGG R07410

4. L-aspartate:oxygen oxidoreductase (MNXR55085_i), EC 1.4.3.16
   H(+) + hydrogen peroxide + Iminoaspartate <=> dioxygen + L-aspartate(1-)  (intracellular)
   Genes: Bxe_A0815 or Bxe_B0182 or MetaCyc_GJII_3734_MONOMER
   KEGG R00481

5. Deamido-NAD+:L-glutamine amido-ligase (AMP-forming) (MNXR33034_i), EC 6.3.1.5, 6.3.5.1
   H2O + ATP + deamido-NAD(2-) + L-glutamine zwitterion <=> H(+) + diphosphate(3-) + AMP + NAD(+) + L-glutamate  (intracellular)
   Genes: Bxe_A3396 or Bxe_B1989 or Bxe_C0163 or MetaCyc_GJII_1077_MONOMER
   KEGG R00257

6. deamido-NAD+:ammonia ligase (AMP-forming) (MNXR3769_i), EC 6.3.1.5, 6.3.5.1
   H(+) + diphosphate(3-) + AMP + NAD(+) <=> NH4(+) + ATP + deamido-NAD(2-)  (intracellular)
   Genes: Bxe_B1989 or Bxe_C0163 or Bxe_A3396 or MetaCyc_GJII_7818_MONOMER or MetaCyc_GJII_5655_MONOMER or MetaCyc_GJII_1077_MONOMER
   KEGG R00189

7. Deamino-NAD+ nucleotidohydrolase (MNXR1659_i), EC 3.6.1.22, 3.6.1.9
   H2O + deamido-NAD(2-) <=> 2 H(+) + AMP + nicotinate beta-D-ribonucleotide  (intracellular)
   Genes: Bxe_A2188
   KEGG R03004

8. Nicotinate-nucleotide:pyrophosphate phosphoribosyltransferase (carboxylating) (MNXR55770_i), EC 2.4.2.19
   2 H(+) + 5-phosphoribosyl diphosphate + quinolinate(2-) <=> diphosphate(3-) + CO(2) + nicotinate beta-D-ribonucleotide  (intracellular)
   Genes: Bxe_A0814 or MetaCyc_GJII_3735_MONOMER
   KEGG R03348

9. Nicotinate D-ribonucleotide phosphohydrolase (MNXR3870_i), EC 3.1.3.5
   nicotinate beta-D-ribonucleotide + H2O <=> beta-D-ribosylnicotinate + phosphate  (intracellular)
   Genes: Bxe_A2353 or Bxe_A4055
   KEGG R03346

10. ATP:nicotinamide-nucleotide adenylyltransferase (MNXR3836_i), EC 2.7.7.1, 2.7.7.18
   H(+) + nicotinate beta-D-ribonucleotide + ATP <=> diphosphate(3-) + deamido-NAD(2-)  (intracellular)
   Genes: Bxe_A3262 or MetaCyc_GJII_1212_MONOMER
   KEGG R03005

11. Nicotinate D-ribonucleotide:diphosphate phosphoribosyltransferase (MNXR55749_i), EC 2.4.2.11
   H(+) + nicotinate + 5-phosphoribosyl diphosphate <=> diphosphate(3-) + nicotinate beta-D-ribonucleotide  (intracellular)
   Genes: Bxe_A1052 or Bxe_B1188 or MetaCyc_GJII_6463_MONOMER or MetaCyc_GJII_3491_MONOMER
   KEGG R01724

12. ATP:nicotinamide-nucleotide adenylyltransferase (MNXR3827_i), EC 2.7.7.1, 2.7.7.18
   H(+) + ATP + beta-nicotinamide D-ribonucleotide <=> diphosphate(3-) + NAD(+)  (intracellular)
   Genes: Bxe_A3262
   KEGG R00137

13. NAD+ phosphohydrolase (MNXR3745_i), EC 3.6.1.22, 3.6.1.9, 6.5.1.2
   H2O + NAD(+) <=> 2 H(+) + AMP + beta-nicotinamide D-ribonucleotide  (intracellular)
   Genes: Bxe_A2188
   KEGG R00103

14. Nicotinamide ribonucleotide phosphohydrolase (MNXR15016_i), EC 3.1.3.5
   H2O + beta-nicotinamide D-ribonucleotide <=> beta-nicotinamide D-riboside + phosphate  (intracellular)
   Genes: Bxe_A2353 or Bxe_A4055 or MetaCyc_GJII_2176_MONOMER
   KEGG R02323

15. ATP:NAD+ 2'-phosphotransferase (MNXR3759_i), EC 2.7.1.23
   H(+) + NADP(+) + ADP <=> ATP + NAD(+)  (intracellular)
   Genes: Bxe_A3967 or Bxe_A4006 or Bxe_A4007 or Bxe_A4008 or Bxe_B2265 or Bxe_C0524 or Bxe_C0525 or Bxe_C0526 or MetaCyc_GJII_501_MONOMER
   KEGG R00104

16. NADPH:NAD+ oxidoreductase (MNXR3771_i), EC 1.6.1.1, 1.6.1.2
   NADPH + NAD(+) <=> NADH(2-) + NADP(+)  (intracellular)
   Genes: Bxe_A4006 or Bxe_A4007 or Bxe_A4008 or Bxe_B2265 or Bxe_C0524 or Bxe_C0525 or Bxe_C0526 or Bxe_A3967 or MetaCyc_GJII_462_MONOMER or MetaCyc_GJII_8178_MONOMER or MetaCyc_GJII_8179_MONOMER or MetaCyc_GJII_8180_MONOMER or MetaCyc_GJII_5379_MONOMER or MetaCyc_GJII_460_MONOMER or MetaCyc_GJII_461_MONOMER
   KEGG R00112

17. NADP+ 2'-phosphohydrolase (MNXR3767_i), EC 3.1.3.-
   H2O + NADP(+) <=> NAD(+) + phosphate  (intracellular)
   KEGG R00118

18. 6-oxo-1,4,5,6-tetrahydronicotinate amidohydrolase (MNXR8773_i), EC 3.5.2.18
   2 H2O + 1,4,5,6-tetrahydro-6-oxonicotinate <=> NH4(+) + 2-formylglutarate(2-)  (intracellular)
   Genes: Bxe_B0661 or MetaCyc_GJII_6990_MONOMER
   KEGG R07984

19. Nicotinamide amidohydrolase (MNXR3835_i), EC 3.5.1.19
   H2O + nicotinamide <=> NH4(+) + nicotinate  (intracellular)
   Genes: MetaCyc_GJII_8082_MONOMER or MetaCyc_GJII_8090_MONOMER or MetaCyc_GJII_8410_MONOMER or MetaCyc_GJII_8958_MONOMER
   KEGG R01268

20. glycerone phosphate:iminosuccinate alkyltransferase (cyclizing) (MNXR55871_i), EC 2.5.1.72
   Iminoaspartate + glycerone phosphate <=> 2 H2O + quinolinate(2-) + phosphate  (intracellular)
   Genes: Bxe_A0813 or MetaCyc_GJII_3736_MONOMER
   KEGG R04292

21. N-formylmaleamic acid amidohydrolase (MNXR3811_i), EC 3.5.1.106
   H2O + N-formylmaleamate <=> H(+) + formate + maleamate  (intracellular)
   Genes: Bxe_C0215
   KEGG R09126

22. 2,3-Dimethylmalate pyruvate-lyase (MNXR7434_i), EC 4.1.3.32
   pyruvate + propionate <=> (2R,3S)-2,3-dimethylmalate  (intracellular)
   Genes: MetaCyc_GJII_8313_MONOMER or MetaCyc_GJII_8315_MONOMER or MetaCyc_GJII_5409_MONOMER or MetaCyc_GJII_5497_MONOMER or MetaCyc_GJII_6448_MONOMER or MetaCyc_GJII_7190_MONOMER or MetaCyc_GJII_7193_MONOMER
   KEGG R01355

23. 1,4,5,6-Tetrahydro-6-oxonicotinate:ferredoxin oxidoreductase (MNXR7267_i), EC 1.3.7.1
   reduced ferredoxin + 6-hydroxynicotinate <=> oxidized ferredoxin + 1,4,5,6-tetrahydro-6-oxonicotinate  (intracellular)
   Genes: MetaCyc_GJII_6997_MONOMER
   KEGG R03164

24. Methylitaconate delta2-delta3-isomerase (MNXR7435_i), EC 5.3.3.6
   dimethylmaleate(2-) <=> 2-methylene-3-methylsuccinate(2-)  (intracellular)
   Genes: MetaCyc_GJII_5344_MONOMER
   KEGG R03070